Selenocompound metabolism - Acetobacter pasteurianus 386B
KEGG pathway apk00450
Organism: Acetobacter pasteurianus 386B (Prokaryotes > Bacteria > Alphaproteobacteria > Acetobacter)
Projected from a reference pathway through KEGG orthologs, so not all of it need apply to this organism.
Class: Metabolism > Metabolism of other amino acids

Reactions
* L-Selenocysteine => L-Alanine + Hydrogen selenide. L-Selenocysteine + Reduced acceptor <=> Hydrogen selenide + L-Alanine + Acceptor (R03599, EC 4.4.1.16). Catalysed by cysteine desulfurase / selenocysteine lyase: sufS (APA386B_581).
* Selenate => Adenylyl selenate. ATP + Selenate <=> Diphosphate + Adenylyl selenate (R04929, EC 2.7.7.4). Catalysed by bifunctional enzyme CysN/CysC: nodQ (APA386B_2683); sulfate adenylyltransferase subunit 2: cysD (APA386B_2682).
* L-Selenocystathionine => Selenohomocysteine. L-Selenocystathionine + H2O <=> Selenohomocysteine + Ammonia + Pyruvate (R04941, EC 4.4.1.13). Catalysed by cysteine-S-conjugate beta-lyase: metC (APA386B_2714).
* Selenohomocysteine => L-Selenomethionine. Selenohomocysteine + 5-Methyltetrahydropteroyltri-L-glutamate <=> L-Selenomethionine + Tetrahydropteroyltri-L-glutamate (R09365, EC 2.1.1.13, 2.1.1.14). Catalysed by 5-methyltetrahydrofolate--homocysteine methyltransferase: metH (APA386B_1257); 5-methyltetrahydropteroyltriglutamate--homocysteine methyltransferase: metE (APA386B_1P50).
* L-Selenomethionine => Selenomethionyl-tRNA(Met). ATP + L-Selenomethionine + tRNA(Met) <=> AMP + Diphosphate + Selenomethionyl-tRNA(Met) (R04773, EC 6.1.1.10). Catalysed by methionyl-tRNA synthetase: metG (APA386B_2667).
* Selenite => Hydrogen selenide. Hydrogen selenide + 3 NADP+ + 3 H2O <=> Selenite + 3 NADPH + 5 H+ (R03596, EC 1.8.1.9). Catalysed by thioredoxin reductase (NADPH): trxB (APA386B_618), trxB (APA386B_2120).
* Methylselenic acid => Methaneselenol. 2 NADPH + 2 H+ + Methylselenic acid <=> 2 NADP+ + 2 H2O + Methaneselenol (R09372, EC 1.8.1.9). Catalysed by thioredoxin reductase (NADPH): trxB.
